550.0 (lanl/friendlyNets): Fatty Acid Degradation
Organism: Enterobacter cloacae
9 reactions and 6 genes.
The model file names no subsystems; reactions are grouped by the subsystem or pathway that their identifiers have in BiGG, VMH, KEGG or MetaCyc, so a group may be only a fragment of its pathway.

- Octanoyl-CoA + FAD + H+ <=> (2E)-Octenoyl-CoA + FADH2 in the cytosol. Octanoyl-CoA:oxygen 2-oxidoreductase (EC 1.3.3.6, 1.3.99.-, 1.3.99.13), encoded by UYT28943.1.
- NAD + (S)-3-Hydroxybutyryl-CoA <=> NADH + H+ + Acetoacetyl-CoA in the cytosol. (S)-3-Hydroxybutanoyl-CoA:NAD+ oxidoreductase (EC 1.1.1.211, 1.1.1.35), encoded by UYT29900.1 or UYT29900.1.
- 2 Acetyl-CoA <=> CoA + Acetoacetyl-CoA in the cytosol. Acetyl-CoA:acetyl-CoA C-acetyltransferase (EC 2.3.1.9), encoded by UYT30555.1 or UYT27873.1 or UYT29899.1 or UYT26732.1 or UYT27873.1.
- Decanoyl-CoA + FAD + H+ <=> FADH2 + (2E)-Decenoyl-CoA in the cytosol. Decanoyl-CoA:(acceptor) 2,3-oxidoreductase (EC 1.3.3.6, 1.3.99.-, 1.3.99.13), encoded by UYT28943.1.
- FAD + H+ + Myristoyl-CoA <=> (2E)-Tetradecenoyl-CoA + FADH2 in the cytosol. Tetradecanoyl-CoA:(acceptor) 2,3-oxidoreductase (EC 1.3.3.6, 1.3.99.-, 1.3.99.13), encoded by UYT28943.1.
- (S)-3-Hydroxybutyryl-CoA <=> (R)-3-Hydroxybutanoyl-CoA in the cytosol. (S)-3-Hydroxybutanoyl-CoA 3-epimerase (EC 5.1.2.3), encoded by UYT29900.1.
- FAD + H+ + Palmitoyl-CoA <=> FADH2 + (2E)-Hexadecenoyl-CoA in the cytosol. Palmitoyl-CoA:oxygen 2-oxidoreductase (EC 1.3.3.6, 1.3.8.9, 1.3.99.-), encoded by UYT28943.1.
- FAD + H+ + Hexanoyl-CoA <=> (2E)-Hexenoyl-CoA + FADH2 in the cytosol. Hexanoyl-CoA:(acceptor) 2,3-oxidoreductase (EC 1.3.3.6, 1.3.8.1, 1.3.99.-), encoded by UYT28943.1.
- (S)-3-Hydroxybutyryl-CoA <=> Crotonyl-CoA + H2O in the cytosol. (S)-3-Hydroxybutanoyl-CoA hydro-lyase (EC 4.2.1.-, 4.2.1.17, 4.2.1.55), encoded by UYT29900.1.

Genes: UYT28943.1, UYT29900.1, UYT30555.1, UYT27873.1, UYT29899.1, UYT26732.1